Fatty acid biosynthesis in Pseudomonas aeruginosa
Subsystem of Pseudomonas_aeruginosa_BLD14_SEED_model (liaochen1988/Source_code_for_Pseudomonas_Metabolomics_Paper), a genome-scale metabolic model of Pseudomonas aeruginosa. It holds 23 reactions and 16 genes.
The model file names no subsystems; reactions are grouped by the subsystem or pathway that their identifiers have in BiGG, VMH, KEGG or MetaCyc, so a group may be only a fragment of its pathway.

1. Dodecanoyl acyl carrier protein malonyl CoA C acyltransferasedecarboxylating oxoacyl and enoyl reducing (rxn05324_c0), EC 1.3.1.9, 2.3.1.86
   NADH + 2 H+ + (2E)-Dodecenoyl-[acp] => NAD + Dodecanoyl-ACP  (cytosol_0)
   Genes: fig|287.6640.peg.3822

2. dodecanoyl acyl carrier protein malonyl acyl carrier protein C acyltransferase decarboxylating (rxn05345_c0), EC 2.3.1.179, 2.3.1.180, 2.3.1.41
   Dodecanoyl-ACP + Malonyl-acyl-carrierprotein- => CO2 + 3-oxotetradecanoyl-acp + ACP  (cytosol_0)
   Genes: ((fig|287.6640.peg.4369 or fig|287.6640.peg.2184) and fig|287.6640.peg.1758) or fig|287.6640.peg.4125

3. Acyl carrier protein acetyltransferase (rxn05458_c0)
   CoA + H+ + hexadecanoyl-acp <=> Palmitoyl-CoA + ACP  (cytosol_0)
   Genes: fig|287.6640.peg.2180 or fig|287.6640.peg.235

4. Malonyl CoA acyl carrier protein S malonyltransferase (rxn05465_c0), EC 2.3.1.39, 2.3.1.85, 2.3.1.86
   H+ + Malonyl-CoA + ACP <=> CoA + Malonyl-acyl-carrierprotein-  (cytosol_0)
   Genes: fig|287.6640.peg.235 or fig|287.6640.peg.2180

5. butyryl acyl carrier protein malonyl acyl carrier protein C acyltransferase decarboxylating (rxn05346_c0), EC 2.3.1.179, 2.3.1.180, 2.3.1.41
   Butyryl-ACP + Malonyl-acyl-carrierprotein- => CO2 + 3-Oxohexanoyl-[acp] + ACP  (cytosol_0)
   Genes: (fig|287.6640.peg.1758 and (fig|287.6640.peg.2184 or fig|287.6640.peg.4369)) or fig|287.6640.peg.4125

6. fatty-acyl-ACP hydrolase (rxn08438_c0), EC 3.1.2.-, 3.1.2.14
   H2O + Octanoyl-ACP <=> H+ + octanoate + ACP  (cytosol_0)
   Genes: fig|287.6640.peg.1453

7. acetyl-CoA:[acyl-carrier-protein] S-acetyltransferase (rxn05349_c0), EC 2.3.1.179, 2.3.1.180, 2.3.1.38
   Acetyl-CoA + ACP <=> CoA + Acetyl-ACP  (cytosol_0)
   Genes: (fig|287.6640.peg.2184 or fig|287.6640.peg.4369) and fig|287.6640.peg.1758

8. Acyl acyl carrier protein malonyl acyl carrier protein C acyltransferase decarboxylating (rxn05347_c0), EC 2.3.1.179, 2.3.1.180, 2.3.1.41
   Malonyl-acyl-carrierprotein- + Acetyl-ACP => CO2 + Acetoacetyl-ACP + ACP  (cytosol_0)
   Genes: (fig|287.6640.peg.1758 and (fig|287.6640.peg.4369 or fig|287.6640.peg.2184)) or fig|287.6640.peg.4125

9. fatty-acyl-ACP hydrolase (rxn08433_c0), EC 3.1.2.-, 3.1.2.14
   H2O + Decanoyl-ACP <=> H+ + Decanoate + ACP  (cytosol_0)
   Genes: fig|287.6640.peg.1453

10. hexanoyl acyl carrier protein malonyl acyl carrier protein C acyltransferase decarboxylating (rxn05350_c0), EC 2.3.1.179, 2.3.1.180, 2.3.1.41
   H+ + Hexanoyl-ACP + Malonyl-acyl-carrierprotein- => CO2 + 3-oxooctanoyl-acp + ACP  (cytosol_0)
   Genes: (fig|287.6640.peg.1758 and (fig|287.6640.peg.2184 or fig|287.6640.peg.4369)) or fig|287.6640.peg.4125

11. Decanoyl acyl carrier protein malonyl acyl carrier protein C acyltransferase decarboxylating (rxn05348_c0), EC 2.3.1.179, 2.3.1.180, 2.3.1.41
   Decanoyl-ACP + Malonyl-acyl-carrierprotein- => CO2 + 3-oxododecanoyl-acp + ACP  (cytosol_0)
   Genes: (fig|287.6640.peg.1758 and (fig|287.6640.peg.4369 or fig|287.6640.peg.2184)) or fig|287.6640.peg.4125

12. Tetradecanoyl acyl carrier protein malonyl acyl carrier protein C acyltransferase decarboxylating (rxn05344_c0), EC 2.3.1.179, 2.3.1.180, 2.3.1.41
   Myristoyl-ACP + Malonyl-acyl-carrierprotein- => CO2 + 3-oxohexadecanoyl-acp + ACP  (cytosol_0)
   Genes: (fig|287.6640.peg.1758 and (fig|287.6640.peg.2184 or fig|287.6640.peg.4369)) or fig|287.6640.peg.4125

13. Octanoyl acyl carrier protein malonyl acyl carrier protein C acyltransferase decarboxylating (rxn05343_c0), EC 2.3.1.179, 2.3.1.180, 2.3.1.41
   Octanoyl-ACP + Malonyl-acyl-carrierprotein- => CO2 + 3-oxodecanoyl-acp + ACP  (cytosol_0)
   Genes: ((fig|287.6640.peg.2184 or fig|287.6640.peg.4369) and fig|287.6640.peg.1758) or fig|287.6640.peg.4125

14. Decanoyl acyl carrier protein malonyl CoA C acyltransferasedecarboxylating oxoacyl and enoyl reducing (rxn05327_c0), EC 1.3.1.9, 2.3.1.86
   NADH + 2 H+ + (2E)-Decenoyl-[acp] => NAD + Decanoyl-ACP  (cytosol_0)
   Genes: fig|287.6640.peg.3822

15. Butyryl acyl carrier protein malonyl CoA C acyltransferasedecarboxylating oxoacyl and enoyl reducing (rxn05322_c0), EC 1.3.1.9, 2.3.1.86
   NADH + 2 H+ + But-2-enoyl-[acyl-carrier protein] => NAD + Butyryl-ACP  (cytosol_0)
   Genes: fig|287.6640.peg.3822

16. rxn07579 (rxn07579_c0), EC 1.3.1.-, 1.3.1.9
   NADH + H+ + (2E)-Octadecenoyl-[acp] <=> NAD + Stearoyl-[acyl-carrier protein]  (cytosol_0)
   Genes: fig|287.6640.peg.3822

17. Octanoyl acyl carrier protein malonyl CoA C acyltransferasedecarboxylating oxoacyl and enoyl reducing (rxn05325_c0), EC 1.3.1.9, 2.3.1.86
   NADH + H+ + (2E)-Octenoyl-[acp] => NAD + Octanoyl-ACP  (cytosol_0)
   Genes: fig|287.6640.peg.3822

18. Palmitate:CoA ligase (AMP-forming) (rxn00947_c0), EC 6.2.1.3
   ATP + CoA + Palmitate => PPi + AMP + H+ + Palmitoyl-CoA  (cytosol_0)
   Genes: (fig|287.6640.peg.1797 or fig|287.6640.peg.1186 or fig|287.6640.peg.4117 or fig|287.6640.peg.1796) or fig|287.6640.peg.2971

19. Acetyl-CoA:carbon-dioxide ligase (ADP-forming) (rxn00533_c0), EC 6.4.1.2
   ATP + Acetyl-CoA + H2CO3 <=> ADP + Phosphate + H+ + Malonyl-CoA  (cytosol_0)
   Genes: (fig|287.6640.peg.563 or fig|287.6640.peg.3432) or fig|287.6640.peg.562

20. Hexadecanoyl acyl carrier protein malonyl CoA C acyltransferasedecarboxylating oxoacyl and enoyl reducing (rxn05328_c0), EC 1.3.1.9, 2.3.1.86
   NADH + H+ + (2E)-Hexadecenoyl-[acp] => NAD + hexadecanoyl-acp  (cytosol_0)
   Genes: fig|287.6640.peg.3822

21. Tetradecanoyl acyl carrier protein malonyl CoA C acyltransferasedecarboxylating oxoacyl and enoyl reducing (rxn05323_c0), EC 1.3.1.9, 2.3.1.86
   NAD + Myristoyl-ACP <=> NADH + 2 H+ + (2E)-Tetradecenoyl-[acp]  (cytosol_0)
   Genes: fig|287.6640.peg.3822

22. (3R)-3-Hydroxypalmitoyl-[acyl-carrier-protein] hydro-lyase (rxn05335_c0), EC 2.3.1.85, 2.3.1.86, 4.2.1.59
   H2O + (2E)-Tetradecenoyl-[acp] => HMA  (cytosol_0)
   Genes: unknown gene

23. Hexanoyl acyl carrier protein malonyl CoA C acyltransferasedecarboxylating oxoacyl and enoyl reducing (rxn05326_c0), EC 1.3.1.9, 2.3.1.86
   NADH + H+ + (2E)-Hexenoyl-[acp] => NAD + Hexanoyl-ACP  (cytosol_0)
   Genes: fig|287.6640.peg.3822

Genes: fig|287.6640.peg.1758, fig|287.6640.peg.2184, fig|287.6640.peg.4369, fig|287.6640.peg.4125, fig|287.6640.peg.3822, fig|287.6640.peg.2180, fig|287.6640.peg.235, fig|287.6640.peg.1453, fig|287.6640.peg.1797, fig|287.6640.peg.1186, fig|287.6640.peg.4117, fig|287.6640.peg.1796, fig|287.6640.peg.2971, fig|287.6640.peg.563, fig|287.6640.peg.3432, fig|287.6640.peg.562